AGORA2 Escherichia coli E24377A: Pentose phosphate pathway
Organism: Escherichia coli E24377A
28 reactions and 42 genes.

1. 5-dehydro-D-gluconate reductase (5DGLCNR), EC 1.1.1.69
   5-Dehydro-D-gluconate + H+ + NADPH <-> D-gluconate + NADP+  (cytosol)

2. Gluconate dehydratase (GLCND), EC 4.2.1.39
   D-gluconate -> 2-Dehydro-3-deoxy-D-gluconate + H2O  (cytosol)
   Genes: WP_001273741.1

3. gluconokinase (GNK), EC 2.7.1.12
   ATP + D-gluconate -> 6-Phospho-D-gluconate + ADP + H+  (cytosol)
   Genes: (WP_000108330.1 or ECE24377A_RS21105) or (WP_000108330.1 or ECE24377A_RS21105)

4. 6-phosphogluconate dehydratase (EDD), EC 4.2.1.12
   6-Phospho-D-gluconate -> 2-Dehydro-3-deoxy-D-gluconate 6-phosphate + H2O  (cytosol)
   Genes: 331111.12.2359_2.peg

5. 2-dehydro-3-deoxy-phosphogluconate aldolase (EDA), EC 4.1.2.14
   2-Dehydro-3-deoxy-D-gluconate 6-phosphate -> Glyceraldehyde 3-phosphate + Pyruvate  (cytosol)

6. 2-Deoxy-D-ribose-5-phosphate acetaldehyde-lyase (DRPAr), EC 4.1.2.4
   2-deoxy-D-ribose 5-phosphate(2-) <-> Acetaldehyde + Glyceraldehyde 3-phosphate  (cytosol)
   Genes: ECE24377A_RS26305

7. Transaldolase (TALA), EC 2.2.1.2
   Glyceraldehyde 3-phosphate + Sedoheptulose 7-phosphate <-> D-Erythrose 4-phosphate + D-Fructose 6-phosphate  (cytosol)
   Genes: 331111.12.3011_41.peg or 331111.12.338_41.peg

8. Sedoheptulose 1,7-bisphosphate D-glyceraldehyde-3-phosphate-lyase (FBA3), EC 4.1.2.13
   Sedoheptulose 1,7-bisphosphate <-> Dihydroxyacetone phosphate + D-Erythrose 4-phosphate  (cytosol)
   Genes: (ECE24377A_RS28245 or ECE24377A_RS17925) or ECE24377A_RS13550 or WP_000440775.1

9. Transketolase (TKT2), EC 2.2.1.1
   D-Erythrose 4-phosphate + D-xylulose 5-phosphate(2-) <-> D-Fructose 6-phosphate + Glyceraldehyde 3-phosphate  (cytosol)
   Genes: 331111.12.3012_42.peg or 331111.12.3542_42.peg

10. D-xylulose-5-phosphate:thiamin diphosphate glycolaldehydetransferase (TDPGAT)
   H+ + Thiamine diphosphate + D-xylulose 5-phosphate(2-) <-> alpha,beta-Dihydroxyethyl-ThDP + Glyceraldehyde 3-phosphate  (cytosol)
   Genes: WP_000006806.1

11. Transketolase (TKT1), EC 2.2.1.1
   alpha-D-Ribose 5-phosphate + D-xylulose 5-phosphate(2-) <-> Glyceraldehyde 3-phosphate + Sedoheptulose 7-phosphate  (cytosol)
   Genes: 331111.12.3012_42.peg or 331111.12.3542_42.peg

12. ATPSedoheptulose 7-phosphate 1-phosphotransferase (PFK_3), EC 2.7.1.11
   ATP + Sedoheptulose 7-phosphate -> ADP + H+ + Sedoheptulose 1,7-bisphosphate  (cytosol)
   Genes: ECE24377A_RS23705

13. Phosphogluconate Dehydrogenase (GND), EC 1.1.1.351, 1.1.1.44
   6-Phospho-D-gluconate + NADP+ -> CO2 + NADPH + D-ribulose 5-phosphate(2-)  (cytosol)
   Genes: 331111.12.2601_18.peg

14. Ribulose 5-Phosphate 3-Epimerase (RPE), EC 5.1.3.1
   D-ribulose 5-phosphate(2-) <-> D-xylulose 5-phosphate(2-)  (cytosol)
   Genes: (ECE24377A_RS20840 or WP_000816280.1) or (WP_001100787.1 or ECE24377A_RS13275)

15. Ribose-5-Phosphate Isomerase (RPI), EC 5.3.1.6
   alpha-D-Ribose 5-phosphate <-> D-ribulose 5-phosphate(2-)  (cytosol)
   Genes: 331111.12.4852_40.peg or 331111.12.4853_40.peg

16. Deoxyribokinase (DRBK), EC 2.7.1.15
   ATP + 2-deoxy-D-ribose -> 2-deoxy-D-ribose 5-phosphate(2-) + ADP + H+  (cytosol)
   Genes: WP_001300603.1 or ECE24377A_RS22830 or WP_000621656.1

17. 2-Deoxy-D-Ribose 1-Phosphate 1, 5-Phosphomutase Ec:5.4.2.7 (r0570)
   2-Deoxy-D-ribose 1-phosphate <-> 2-deoxy-D-ribose 5-phosphate(2-)  (cytosol)
   Genes: (WP_000816471.1 or ECE24377A_RS26315 or WP_000090596.1) or ECE24377A_RS24950

18. glucose 6-phosphate dehydrogenase (G6PDH2)
   D-Glucose 6-phosphate + NADP+ -> 6-phospho-D-glucono-1,5-lactone + H+ + NADPH  (cytosol)
   Genes: WP_000301727.1 or ECE24377A_RS11965

19. 6-Phosphogluconolactonase (PGL), EC 3.1.1.31
   6-phospho-D-glucono-1,5-lactone + H2O -> 6-Phospho-D-gluconate + H+  (cytosol)
   Genes: 331111.12.1083_32.peg

20. Glucose dehydrogenase (ubiquinone-8 as acceptor), periplasmatic (GLCDepp)
   D-glucose [periplasm] + H2O [periplasm] + Ubiquinone-8 [cytosol] -> D-gluconate [periplasm] + H+ [periplasm] + Ubiquinol-8 [cytosol]

21. ATP:Sedoheptulose 1-Phosphotransferase (HMR_9800), EC 2.7.1.3
   Sedoheptulose + ATP <-> Sedoheptulose 1-phosphate + ADP + H+  (cytosol)
   Genes: ECE24377A_RS24045

22. L-idonate 5-dehydrogenase (IDOND), EC 1.1.1.264
   5-Dehydro-D-gluconate + H+ + NADH <-> L-Idonate + NAD+  (cytosol)

23. Phosphopentomutase (PPM), EC 5.4.2.-, 5.4.2.2, 5.4.2.7
   alpha-D-Ribose 1-phosphate <-> alpha-D-Ribose 5-phosphate  (cytosol)
   Genes: (WP_000090596.1 or ECE24377A_RS26315 or WP_000816471.1) or (WP_000775799.1 or ECE24377A_RS09205) or ECE24377A_RS24950

24. Phosphoribosylpyrophosphate Synthetase (PRPPS), EC 2.7.6.1
   ATP + alpha-D-Ribose 5-phosphate <-> AMP + H+ + 5-Phospho-alpha-D-ribose 1-diphosphate  (cytosol)
   Genes: WP_001298109.1 or ECE24377A_RS08310

25. Ribokinase (RBK), EC 2.7.1.15
   ATP + D-ribose -> ADP + H+ + alpha-D-Ribose 5-phosphate  (cytosol)
   Genes: WP_000621656.1 or ECE24377A_RS22830 or WP_001300603.1

26. D-Ribulokinase (RBK_D), EC 2.7.1.47
   ATP + D-ribulose -> ADP + H+ + D-ribulose 5-phosphate(2-)  (cytosol)
   Genes: (WP_000951798.1 or ECE24377A_RS01955) or (WP_001195622.1 or ECE24377A_RS13585)

27. L-ribulokinase (L-ribulose) (RBK_L1), EC 2.7.1.16
   ATP + L-Ribulose -> ADP + H+ + L-Ribulose 5-phosphate  (cytosol)
   Genes: ECE24377A_RS01955 or WP_000951798.1

28. Xylulokinase (XYLK), EC 2.7.1.17
   ATP + D-xylulose -> ADP + H+ + D-xylulose 5-phosphate(2-)  (cytosol)
   Genes: ECE24377A_RS21805

Genes: WP_001300603.1, ECE24377A_RS22830, WP_000621656.1, ECE24377A_RS26305, 331111.12.2359_2.peg, ECE24377A_RS28245, ECE24377A_RS17925, ECE24377A_RS13550, WP_000440775.1, WP_000301727.1, ECE24377A_RS11965, WP_001273741.1, 331111.12.2601_18.peg, WP_000108330.1, ECE24377A_RS21105, ECE24377A_RS24045, ECE24377A_RS23705, 331111.12.1083_32.peg, WP_000090596.1, ECE24377A_RS26315, WP_000816471.1, WP_000775799.1, ECE24377A_RS09205, ECE24377A_RS24950, WP_001298109.1, ECE24377A_RS08310, WP_000951798.1, ECE24377A_RS01955, WP_001195622.1, ECE24377A_RS13585, ECE24377A_RS20840, WP_000816280.1, WP_001100787.1, ECE24377A_RS13275, 331111.12.4852_40.peg, 331111.12.4853_40.peg, 331111.12.3011_41.peg, 331111.12.338_41.peg, WP_000006806.1, 331111.12.3012_42.peg, 331111.12.3542_42.peg, ECE24377A_RS21805